Cysteine and methionine metabolism in Lactobacillus gasseri
Subsystem of Lactobacillus gasseri MV-22 (Tjmoutinho/Lactobacillus), a genome-scale metabolic model of Lactobacillus gasseri. It holds 4 reactions and 7 genes.
The model file names no subsystems; reactions are grouped by the subsystem or pathway that their identifiers have in BiGG, VMH, KEGG or MetaCyc, so a group may be only a fragment of its pathway.

1. Methylthioadenosine methylthioribohydrolase (rxn01021_c), EC 3.2.2.16, 3.2.2.9
   H2O + 5-Methylthioadenosine <=> Adenine + 5-Methylthio-D-ribose  (cytosol)
   Genes: 559301_._5_._peg_._501 and 559301_._5_._peg_._501

2. S-Adenosyl-L-homocysteine homocysteinylribohydrolase (rxn00143_c), EC 3.2.2.9
   H2O + S-Adenosyl-homocysteine <=> Adenine + S-Ribosylhomocysteine  (cytosol)
   Genes: 559301_._5_._peg_._501 and 559301_._5_._peg_._501

3. ATP:L-methionine S-adenosyltransferase (rxn00126_c), EC 2.5.1.6
   H2O + ATP + L-Methionine => Phosphate + PPi + S-Adenosyl-L-methionine + H+  (cytosol)
   Genes: 559301_._5_._peg_._1733 or 559301_._5_._peg_._1734 or 559301_._5_._peg_._1735

4. 3-Mercaptolactate:NAD+ oxidoreductase (rxn02228_c), EC 1.1.1.27
   NAD + 3-Mercaptolactate <=> NADH + H+ + Mercaptopyruvate  (cytosol)
   Genes: 559301_._5_._peg_._1071 or 559301_._5_._peg_._1099 or 559301_._5_._peg_._692